# Metabolic pathways - Streptomyces bathyalis (part 3 of 8)
KEGG pathway sbat01100
Organism: Streptomyces bathyalis (Prokaryotes > Bacteria > Actinomycetota > Streptomyces)
Genes are placed on KEGG's reference pathway by orthology. The organism may not use every step.

## C1-unit interconversion, prokaryotes (module M00140, complete in this genome)
(1) Tetrahydrofolate <=> 5,10-Methylenetetrahydrofolate. 5,10-Methylenetetrahydrofolate + Glycine + H2O <=> Tetrahydrofolate + L-Serine (R00945, EC 2.1.2.1). Catalysed by glycine hydroxymethyltransferase: G4Z16_08640.
(2) 5,10-Methylenetetrahydrofolate <=> 5,10-Methenyltetrahydrofolate. 5,10-Methylenetetrahydrofolate + NADP+ <=> 5,10-Methenyltetrahydrofolate + NADPH (R01220, EC 1.5.1.5). Catalysed by methylenetetrahydrofolate dehydrogenase (NADP+) / methenyltetrahydrofolate cyclohydrolase: G4Z16_11565.
(3) 5,10-Methenyltetrahydrofolate <=> 10-Formyltetrahydrofolate. 5,10-Methenyltetrahydrofolate + H2O <=> 10-Formyltetrahydrofolate + H+ (R01655, EC 3.5.4.9). Catalysed by methylenetetrahydrofolate dehydrogenase (NADP+) / methenyltetrahydrofolate cyclohydrolase: G4Z16_11565; methenyltetrahydrofolate cyclohydrolase: G4Z16_31605.
(4) 10-Formyltetrahydrofolate <=> Tetrahydrofolate. Tetrahydrofolate + Formate + ATP <=> ADP + Orthophosphate + 10-Formyltetrahydrofolate (R00943, EC 6.3.4.3). Catalysed by formate--tetrahydrofolate ligase: G4Z16_31610.

## Assimilatory sulfate reduction, sulfate => H2S (module M00176, complete in this genome)
(1) Sulfate <=> Adenylyl sulfate. ATP + Sulfate <=> Diphosphate + Adenylyl sulfate (R00529, EC 2.7.7.4). Catalysed by sulfate adenylyltransferase subunit 1: G4Z16_05700; sulfate adenylyltransferase subunit 2: cysD (G4Z16_05695).
(2) Adenylyl sulfate <=> 3'-Phosphoadenylyl sulfate. ATP + Adenylyl sulfate <=> ADP + 3'-Phosphoadenylyl sulfate (R00509, EC 2.7.1.25). Catalysed by adenylylsulfate kinase: cysC (G4Z16_05690).
(3) 3'-Phosphoadenylyl sulfate <=> Sulfite. Thioredoxin + 3'-Phosphoadenylyl sulfate <=> Thioredoxin disulfide + Sulfite + Adenosine 3',5'-bisphosphate (R02021, EC 1.8.4.8). Catalysed by phosphoadenosine phosphosulfate reductase: G4Z16_05685.
(4) Sulfite <=> Hydrogen sulfide. Hydrogen sulfide + 6 Oxidized ferredoxin + 3 H2O <=> Sulfite + 6 Reduced ferredoxin + 6 H+ (R00859, EC 1.8.7.1). Catalysed by sulfite reductase (ferredoxin): G4Z16_05675.

## Glycine cleavage system (module M00621, complete in this genome)
(1) Glycine + Lipoylprotein <=> [Protein]-S8-aminomethyldihydrolipoyllysine + CO2 (R03425, EC 1.4.4.2). Catalysed by glycine cleavage system P protein (glycine dehydrogenase): gcvP (G4Z16_30690).
(2) [Protein]-S8-aminomethyldihydrolipoyllysine + Tetrahydrofolate <=> Dihydrolipoylprotein + 5,10-Methylenetetrahydrofolate + Ammonia (R04125, EC 2.1.2.10). Catalysed by glycine cleavage system T protein (aminomethyltransferase): gcvT (G4Z16_08630).
(3) Dihydrolipoylprotein <=> Lipoylprotein. Dihydrolipoylprotein + NAD+ <=> Lipoylprotein + NADH + H+ (R03815, EC 1.8.1.4). Catalysed by dihydrolipoyl dehydrogenase: lpdA.
(4) From the substrate of step 2: Glycine + Tetrahydrofolate <=> Ammonia + 5,10-Methylenetetrahydrofolate. Glycine + Tetrahydrofolate + NAD+ <=> 5,10-Methylenetetrahydrofolate + Ammonia + CO2 + NADH + H+ (R01221, EC 1.4.1.27). Catalysed by glycine cleavage system P protein (glycine dehydrogenase): gcvP; dihydrolipoyl dehydrogenase: lpdA; glycine cleavage system T protein (aminomethyltransferase): gcvT; glycine cleavage system H protein: gcvH (G4Z16_08635).

## Galactose degradation, Leloir pathway, galactose => alpha-D-glucose-1P (module M00632, complete in this genome)
(1) D-Galactose <=> alpha-D-Galactose (R10619, EC 5.1.3.3). Catalysed by aldose 1-epimerase: G4Z16_02245, G4Z16_17510.
(2) alpha-D-Galactose <=> alpha-D-Galactose 1-phosphate. ATP + alpha-D-Galactose <=> ADP + alpha-D-Galactose 1-phosphate (R01092, EC 2.7.1.6). Catalysed by galactokinase: galK (G4Z16_20880).
(3) alpha-D-Galactose 1-phosphate + UDP-glucose <=> UDP-alpha-D-galactose + D-Glucose 1-phosphate. UDP-glucose + alpha-D-Galactose 1-phosphate <=> D-Glucose 1-phosphate + UDP-alpha-D-galactose (R00955, EC 2.7.7.12). Catalysed by UDPglucose--hexose-1-phosphate uridylyltransferase: galT (G4Z16_20870).
(4) UDP-alpha-D-galactose <=> UDP-glucose. UDP-glucose <=> UDP-alpha-D-galactose (R00291, EC 5.1.3.2). Catalysed by UDP-glucose 4-epimerase: galE (G4Z16_03550), G4Z16_13205, galE (G4Z16_20875).

## Leucine biosynthesis, 2-oxoisovalerate => 2-oxoisocaproate (module M00432, complete in this genome)
(1) 3-Methyl-2-oxobutanoic acid + Acetyl-CoA <=> alpha-Isopropylmalate. alpha-Isopropylmalate + CoA <=> Acetyl-CoA + 3-Methyl-2-oxobutanoic acid + H2O (R01213, EC 2.3.3.13). Catalysed by 2-isopropylmalate synthase: G4Z16_08240, leuA (G4Z16_23995).
(2) alpha-Isopropylmalate => (2R,3S)-3-Isopropylmalate. alpha-Isopropylmalate <=> 2-Isopropylmaleate + H2O (R03968, EC 4.2.1.33). Catalysed by 3-isopropylmalate/(R)-2-methylmalate dehydratase large subunit: leuC (G4Z16_08130), leuC (G4Z16_23090); 3-isopropylmalate/(R)-2-methylmalate dehydratase small subunit: leuD (G4Z16_08125), leuD (G4Z16_23095). Then: (2R,3S)-3-Isopropylmalate <=> 2-Isopropylmaleate + H2O (R04001, EC 4.2.1.33). Catalysed by 3-isopropylmalate/(R)-2-methylmalate dehydratase large subunit: leuC; 3-isopropylmalate/(R)-2-methylmalate dehydratase small subunit: leuD.
(3) (2R,3S)-3-Isopropylmalate <=> 4-Methyl-2-oxopentanoate. (2R,3S)-3-Isopropylmalate + NAD+ <=> (2S)-2-Isopropyl-3-oxosuccinate + NADH + H+ (R04426, EC 1.1.1.85). Catalysed by 3-isopropylmalate dehydrogenase: G4Z16_08250, G4Z16_15115, leuB (G4Z16_23075). Then: 4-Methyl-2-oxopentanoate + CO2 <=> (2S)-2-Isopropyl-3-oxosuccinate (R01652). Non-enzymatic.

## Lipoic acid biosynthesis, plants and bacteria, octanoyl-ACP => dihydrolipoyl-E2/H (module M00881, complete in this genome)
(1) Octanoyl-[acp] <=> [Lipoyl-carrier protein E2]-N6-octanoyl-L-lysine. Octanoyl-[acp] + Lipoyl-carrier protein E2 <=> [Lipoyl-carrier protein E2]-N6-octanoyl-L-lysine + Acyl-carrier protein (R12427, EC 2.3.1.181). Catalysed by lipoyl(octanoyl) transferase: lipB (G4Z16_25230).
(2) [Lipoyl-carrier protein E2]-N6-octanoyl-L-lysine <=> Enzyme N6-(dihydrolipoyl)lysine. [Lipoyl-carrier protein E2]-N6-octanoyl-L-lysine + [Fe-S] cluster scaffold protein carrying a [4Fe-4S]2+ cluster + 2 S-Adenosyl-L-methionine + 2 Reduced [2Fe-2S] ferredoxin + 8 H+ <=> Enzyme N6-(dihydrolipoyl)lysine + [Fe-S] cluster scaffold protein + 2 Hydrogen sulfide + 4 Fe2+ + 2 L-Methionine + 2 5'-Deoxyadenosine + 2 Oxidized [2Fe-2S] ferredoxin (R12423, EC 2.8.1.8). Catalysed by lipoyl synthase: lipA (G4Z16_25235).
(3) From the substrate of step 1: Octanoyl-[acp] <=> [Glycine cleavage system H]-N6-octanoyl-L-lysine. Octanoyl-[acp] + Glycine cleavage system H <=> [Glycine cleavage system H]-N6-octanoyl-L-lysine + Acyl-carrier protein (R12428, EC 2.3.1.181). Catalysed by lipoyl(octanoyl) transferase: lipB.
(4) [Glycine cleavage system H]-N6-octanoyl-L-lysine <=> Dihydrolipoylprotein. [Glycine cleavage system H]-N6-octanoyl-L-lysine + [Fe-S] cluster scaffold protein carrying a [4Fe-4S]2+ cluster + 2 S-Adenosyl-L-methionine + 2 Reduced [2Fe-2S] ferredoxin + 8 H+ <=> Dihydrolipoylprotein + [Fe-S] cluster scaffold protein + 2 Hydrogen sulfide + 4 Fe2+ + 2 L-Methionine + 2 5'-Deoxyadenosine + 2 Oxidized [2Fe-2S] ferredoxin (R12424, EC 2.8.1.8). Catalysed by lipoyl synthase: lipA.

## Proline metabolism (module M00972, complete in this genome)
(1) L-Ornithine <=> L-Glutamate 5-semialdehyde. L-Ornithine + 2-Oxoglutarate <=> L-Glutamate 5-semialdehyde + L-Glutamate (R00667, EC 2.6.1.13). Catalysed by ornithine--oxo-acid transaminase: G4Z16_03465, rocD (G4Z16_11470).
(2) L-Glutamate 5-semialdehyde <=> (S)-1-Pyrroline-5-carboxylate. L-Glutamate 5-semialdehyde <=> (S)-1-Pyrroline-5-carboxylate + H2O (R03314). Non-enzymatic.
(3) (S)-1-Pyrroline-5-carboxylate <=> L-Proline. L-Proline + NAD+ <=> (S)-1-Pyrroline-5-carboxylate + NADH + H+ (R01248, EC 1.5.1.2). Catalysed by pyrroline-5-carboxylate reductase: proC (G4Z16_13250). Alternatively: L-Proline + NADP+ <=> (S)-1-Pyrroline-5-carboxylate + NADPH + H+ (R01251, EC 1.5.1.2). Catalysed by pyrroline-5-carboxylate reductase: proC.
(4) L-Proline <=> (S)-1-Pyrroline-5-carboxylate. L-Proline + Quinone <=> (S)-1-Pyrroline-5-carboxylate + Hydroquinone (R01253, EC 1.5.5.2). Catalysed by proline dehydrogenase: G4Z16_08270.

## Serine biosynthesis, glycerate-3P => serine (module M00020, complete in this genome)
(1) 3-Phospho-D-glycerate <=> 3-Phosphonooxypyruvate. 3-Phospho-D-glycerate + NAD+ <=> 3-Phosphonooxypyruvate + NADH + H+ (R01513, EC 1.1.1.95). Catalysed by D-3-phosphoglycerate dehydrogenase / 2-oxoglutarate reductase: G4Z16_08305.
(2) 3-Phosphonooxypyruvate <=> O-Phospho-L-serine. O-Phospho-L-serine + 2-Oxoglutarate <=> 3-Phosphonooxypyruvate + L-Glutamate (R04173, EC 2.6.1.52). Catalysed by phosphoserine aminotransferase: G4Z16_19485.
(3) O-Phospho-L-serine <=> L-Serine. O-Phospho-L-serine + H2O <=> L-Serine + Orthophosphate (R00582, EC 3.1.3.3). Catalysed by phosphoserine phosphatase: G4Z16_15930, serB (G4Z16_27475).

## C10-C20 isoprenoid biosynthesis, bacteria (module M00364, complete in this genome)
(1) Dimethylallyl diphosphate + Isopentenyl diphosphate <=> Geranyl diphosphate. Dimethylallyl diphosphate + Isopentenyl diphosphate <=> Diphosphate + Geranyl diphosphate (R01658, EC 2.5.1.1). Catalysed by geranylgeranyl diphosphate synthase, type I: G4Z16_02330, G4Z16_03485, G4Z16_31205.
(2) Geranyl diphosphate + Isopentenyl diphosphate <=> trans,trans-Farnesyl diphosphate. Geranyl diphosphate + Isopentenyl diphosphate <=> Diphosphate + trans,trans-Farnesyl diphosphate (R02003, EC 2.5.1.10). Catalysed by geranylgeranyl diphosphate synthase, type I: G4Z16_02330, G4Z16_03485, G4Z16_31205.
(3) trans,trans-Farnesyl diphosphate + Isopentenyl diphosphate <=> Geranylgeranyl diphosphate. trans,trans-Farnesyl diphosphate + Isopentenyl diphosphate <=> Diphosphate + Geranylgeranyl diphosphate (R02061, EC 2.5.1.29). Catalysed by geranylgeranyl diphosphate synthase, type I: G4Z16_02330, G4Z16_03485, G4Z16_31205.

## Proline biosynthesis, glutamate => proline (module M00015, complete in this genome)
(1) L-Glutamate <=> L-Glutamyl 5-phosphate. ATP + L-Glutamate <=> ADP + L-Glutamyl 5-phosphate (R00239, EC 2.7.2.11). Catalysed by glutamate 5-kinase: G4Z16_23565.
(2) L-Glutamyl 5-phosphate <=> L-Glutamate 5-semialdehyde. L-Glutamate 5-semialdehyde + Orthophosphate + NADP+ <=> L-Glutamyl 5-phosphate + NADPH + H+ (R03313, EC 1.2.1.41). Catalysed by glutamate-5-semialdehyde dehydrogenase: G4Z16_23590.
(3) L-Glutamate 5-semialdehyde <=> (S)-1-Pyrroline-5-carboxylate. L-Glutamate 5-semialdehyde <=> (S)-1-Pyrroline-5-carboxylate + H2O (R03314). Non-enzymatic.
(4) (S)-1-Pyrroline-5-carboxylate <=> L-Proline. Reaction R01251 (proC), as in step 3 of module M00972.

## Pyruvate oxidation, pyruvate => acetyl-CoA (module M00307, complete in this genome)
(1) Pyruvate + Thiamin diphosphate => 2-(alpha-Hydroxyethyl)thiamine diphosphate. Pyruvate + Thiamin diphosphate <=> 2-(alpha-Hydroxyethyl)thiamine diphosphate + CO2 (R00014, EC 1.2.4.1, 2.2.1.6). Catalysed by pyruvate dehydrogenase E1 component: aceE (G4Z16_24510), aceE (G4Z16_25730), G4Z16_31285; acetolactate synthase I/II/III large subunit: G4Z16_01560, G4Z16_01630, G4Z16_07725, G4Z16_08340, G4Z16_09765; acetolactate synthase I/III small subunit: ilvN.
(2) 2-(alpha-Hydroxyethyl)thiamine diphosphate + Enzyme N6-(lipoyl)lysine <=> [Dihydrolipoyllysine-residue acetyltransferase] S-acetyldihydrolipoyllysine + Thiamin diphosphate (R03270, EC 1.2.4.1). Catalysed by pyruvate dehydrogenase E1 component: aceE, G4Z16_31285.
(3) [Dihydrolipoyllysine-residue acetyltransferase] S-acetyldihydrolipoyllysine => Acetyl-CoA + Enzyme N6-(dihydrolipoyl)lysine. Acetyl-CoA + Enzyme N6-(dihydrolipoyl)lysine <=> CoA + [Dihydrolipoyllysine-residue acetyltransferase] S-acetyldihydrolipoyllysine (R02569, EC 2.3.1.12). Catalysed by pyruvate dehydrogenase E2 component (dihydrolipoyllysine-residue acetyltransferase): sucB (G4Z16_25790).
Alternative to steps 1-3: Pyruvate <=> Acetyl-CoA. Pyruvate + CoA + NAD+ <=> Acetyl-CoA + CO2 + NADH + H+ (R00209, EC 1.2.1.104). Catalysed by pyruvate dehydrogenase E1 component: aceE, G4Z16_31285; dihydrolipoyl dehydrogenase: lpdA; pyruvate dehydrogenase E2 component (dihydrolipoyllysine-residue acetyltransferase): sucB. Alternatively: 2 Reduced ferredoxin + Acetyl-CoA + CO2 + 2 H+ <=> 2 Oxidized ferredoxin + Pyruvate + CoA (R01196, EC 1.2.7.11). Catalysed by 2-oxoglutarate/2-oxoacid ferredoxin oxidoreductase subunit alpha: G4Z16_12455; 2-oxoglutarate/2-oxoacid ferredoxin oxidoreductase subunit beta: G4Z16_12460.
(4) Enzyme N6-(dihydrolipoyl)lysine <=> Enzyme N6-(lipoyl)lysine. Reaction R07618 (lpdA), as in step 6 of module M00009.

## Phosphatidylcholine (PC) biosynthesis, PE => PC (module M00091, complete in this genome)
(1) Phosphatidylethanolamine <=> Phosphatidyl-N-methylethanolamine. S-Adenosyl-L-methionine + Phosphatidylethanolamine <=> S-Adenosyl-L-homocysteine + Phosphatidyl-N-methylethanolamine (R02056, EC 2.1.1.17). Catalysed by phosphatidylethanolamine/phosphatidyl-N-methylethanolamine N-methyltransferase: G4Z16_08650, G4Z16_31475.
(2) Phosphatidyl-N-methylethanolamine <=> Phosphatidyl-N-dimethylethanolamine. S-Adenosyl-L-methionine + Phosphatidyl-N-methylethanolamine <=> S-Adenosyl-L-homocysteine + Phosphatidyl-N-dimethylethanolamine (R03424, EC 2.1.1.71). Catalysed by phosphatidylethanolamine/phosphatidyl-N-methylethanolamine N-methyltransferase: G4Z16_08650, G4Z16_31475.
(3) Phosphatidyl-N-dimethylethanolamine <=> Phosphatidylcholine. S-Adenosyl-L-methionine + Phosphatidyl-N-dimethylethanolamine <=> S-Adenosyl-L-homocysteine + Phosphatidylcholine (R01320, EC 2.1.1.71). Catalysed by phosphatidylethanolamine/phosphatidyl-N-methylethanolamine N-methyltransferase: G4Z16_08650, G4Z16_31475.

## Phosphatidylethanolamine (PE) biosynthesis, PA => PS => PE (module M00093, complete in this genome)
(1) Phosphatidate <=> CDP-diacylglycerol. CTP + Phosphatidate <=> Diphosphate + CDP-diacylglycerol (R01799, EC 2.7.7.41). Catalysed by phosphatidate cytidylyltransferase: G4Z16_07795.
(2) CDP-diacylglycerol <=> Phosphatidylserine. CDP-diacylglycerol + L-Serine <=> CMP + Phosphatidylserine (R01800, EC 2.7.8.8). Catalysed by CDP-diacylglycerol---serine O-phosphatidyltransferase: pssA (G4Z16_04740).
(3) Phosphatidylserine <=> Phosphatidylethanolamine. Phosphatidylserine <=> Phosphatidylethanolamine + CO2 (R02055, EC 4.1.1.65). Catalysed by phosphatidylserine decarboxylase: G4Z16_04735.

## GDP-Man biosynthesis, Fru-6P => GDP-Man (module M01000, complete in this genome)
(1) D-Fructose 6-phosphate <=> D-Mannose 6-phosphate. D-Mannose 6-phosphate <=> D-Fructose 6-phosphate (R00772, EC 5.3.1.8). Catalysed by mannose-6-phosphate isomerase: manA (G4Z16_21535).
(2) D-Mannose 6-phosphate <=> D-Mannose 1-phosphate (R01818, EC 5.4.2.8). Catalysed by phosphomannomutase: G4Z16_11165, G4Z16_21520; mannose-1-phosphate guanylyltransferase / phosphomannomutase: G4Z16_30640.
(3) D-Mannose 1-phosphate <=> GDP-mannose. GTP + D-Mannose 1-phosphate <=> Diphosphate + GDP-mannose (R00885, EC 2.7.7.13). Catalysed by mannose-1-phosphate guanylyltransferase: G4Z16_21455; mannose-1-phosphate guanylyltransferase / phosphomannomutase: G4Z16_30640.

## Cysteine biosynthesis, homocysteine + serine => cysteine (module M00338, complete in this genome)
(1) L-Serine + L-Homocysteine <=> L-Cystathionine. L-Serine + L-Homocysteine <=> L-Cystathionine + H2O (R01290, EC 4.2.1.22). Catalysed by cystathionine beta-synthase: G4Z16_21235.
(2) L-Cystathionine <=> L-Cysteine. L-Cystathionine + H2O <=> L-Cysteine + Ammonia + 2-Oxobutanoate (R01001, EC 4.4.1.1). Catalysed by cystathionine gamma-lyase: G4Z16_15830.

## Phosphate acetyltransferase-acetate kinase pathway, acetyl-CoA => acetate (module M00579, complete in this genome)
(1) Acetyl-CoA <=> Acetyl phosphate. Acetyl-CoA + Orthophosphate <=> CoA + Acetyl phosphate (R00230, EC 2.3.1.8). Catalysed by phosphate acetyltransferase: pta (G4Z16_08815).
(2) Acetyl phosphate <=> Acetate. ATP + Acetate <=> ADP + Acetyl phosphate (R00315, EC 2.7.2.1). Catalysed by acetate kinase: G4Z16_08820.

## Reductive citrate cycle (Arnon-Buchanan cycle) (module M00173, partly present)
(1) Acetyl-CoA <=> Pyruvate. Reaction R01196 (G4Z16_12455, G4Z16_12460), as in the alternative to steps 1-3 of module M00307.
(2) Pyruvate <=> Phosphoenolpyruvate. ATP + Pyruvate + Orthophosphate <=> AMP + Phosphoenolpyruvate + Diphosphate (R00206, EC 2.7.9.1). Catalysed by pyruvate, orthophosphate dikinase: ppdK (G4Z16_24140).
(3) Phosphoenolpyruvate <=> Oxaloacetate. Orthophosphate + Oxaloacetate <=> H2O + Phosphoenolpyruvate + CO2 (R00345, EC 4.1.1.31). Catalysed by phosphoenolpyruvate carboxylase: ppc (G4Z16_20930).
Alternative to steps 2-3: Pyruvate <=> Oxaloacetate. ATP + Pyruvate + HCO3- <=> ADP + Orthophosphate + Oxaloacetate (R00344, EC 6.4.1.1). Catalysed by pyruvate carboxylase: G4Z16_29010.
(4) Oxaloacetate <=> (S)-Malate. Reaction R00342 (G4Z16_11550), as in step 10 of module M00009.
(5) (S)-Malate <=> Fumarate. Reaction R01082 (G4Z16_10640, G4Z16_10645), as in step 9 of module M00009.
(6) Fumarate <=> Succinate. Reaction R02164 (G4Z16_10510, G4Z16_11445, G4Z16_10515, G4Z16_11450, sdhC, G4Z16_11440), as in step 8 of module M00009.
(7) Succinate <=> Succinyl-CoA. Reaction R00405 (sucD, sucC), as in step 7 of module M00009.
(8) Succinyl-CoA <=> 2-Oxoglutarate. Reaction R01197 (G4Z16_12455, G4Z16_12460), as in the alternative to steps 4-5 of module M00009.
(9) 2-Oxoglutarate <=> Isocitrate. Reaction R00267 (G4Z16_25565), as in step 3 of module M00009.
(10) Isocitrate <=> cis-Aconitate. Reaction R01900 (G4Z16_05975, G4Z16_19980), as in step 2 of module M00009.
(11) cis-Aconitate <=> Citrate. Reaction R01325 (G4Z16_05975, G4Z16_19980), as in step 2 of module M00009.
(12) Citrate <=> (3S)-Citryl-CoA. Reaction R01322. No gene is listed for this step.
(13) (3S)-Citryl-CoA <=> Oxaloacetate + Acetyl-CoA. Reaction R00354. No gene is listed for this step.

## Cobalamin biosynthesis, anaerobic, uroporphyrinogen III => sirohydrochlorin => cobyrinate a,c-diamide (module M00924, partly present)
(1) Uroporphyrinogen III <=> Precorrin 2. Reaction R03194 (cobA, G4Z16_13160), as in step 6 of module M00846.
(2) Precorrin 2 <=> Sirohydrochlorin. Reaction R03947 (cobA), as in step 7 of module M00846.
(3) Sirohydrochlorin <=> Cobalt-sirohydrochlorin. Sirohydrochlorin + Cobalt ion <=> Cobalt-sirohydrochlorin + 2 H+ (R05807, EC 4.99.1.3). Catalysed by sirohydrochlorin cobaltochelatase: G4Z16_27265.
(4) Cobalt-sirohydrochlorin <=> Cobalt-factor III. Cobalt-sirohydrochlorin + S-Adenosyl-L-methionine <=> Cobalt-factor III + S-Adenosyl-L-homocysteine (R05808, EC 2.1.1.151). Catalysed by precorrin-2 C20-methyltransferase / precorrin-3B C17-methyltransferase: G4Z16_18395.
(5) Cobalt-factor III <=> Cobalt-precorrin 4. Reaction R11580. No gene is listed for this step.
(6) Cobalt-precorrin 4 <=> Cobalt-precorrin 5A. Cobalt-precorrin 4 + S-Adenosyl-L-methionine <=> Cobalt-precorrin 5A + S-Adenosyl-L-homocysteine (R05810, EC 2.1.1.271). Catalysed by precorrin-4/cobalt-precorrin-4 C11-methyltransferase: cobM (G4Z16_18345).
(7) Cobalt-precorrin 5A <=> Cobalt-precorrin 5B. Cobalt-precorrin 5A + H2O <=> Cobalt-precorrin 5B + Acetaldehyde (R07772, EC 3.7.1.12). Catalysed by cobalt-precorrin 5A hydrolase: G4Z16_27270.
(8) Cobalt-precorrin 5B <=> Cobalt-precorrin 6. Cobalt-precorrin 5B + S-Adenosyl-L-methionine <=> Cobalt-precorrin 6 + S-Adenosyl-L-homocysteine (R07773, EC 2.1.1.195). Catalysed by cobalt-precorrin-5B (C1)-methyltransferase: G4Z16_18350.
(9) Cobalt-precorrin 6 <=> Cobalt-dihydro-precorrin 6. Cobalt-precorrin 6 + NADH + H+ <=> Cobalt-dihydro-precorrin 6 + NAD+ (R05812, EC 1.3.1.106). Catalysed by precorrin-6A/cobalt-precorrin-6A reductase: G4Z16_18355.
(10) Cobalt-dihydro-precorrin 6 <=> Cobalt-precorrin 7. Cobalt-dihydro-precorrin 6 + S-Adenosyl-L-methionine <=> Cobalt-precorrin 7 + S-Adenosyl-L-homocysteine + CO2 (R07774, EC 2.1.1.196). Catalysed by precorrin-6B C5,15-methyltransferase / cobalt-precorrin-6B C5,C15-methyltransferase: cbiE (G4Z16_18340), cbiE (G4Z16_29120).
(11) Cobalt-precorrin 7 <=> Cobalt-precorrin 8. Cobalt-precorrin 7 + S-Adenosyl-L-methionine <=> Cobalt-precorrin 8 + S-Adenosyl-L-homocysteine (R07775, EC 2.1.1.289). Catalysed by precorrin-6B C5,15-methyltransferase / cobalt-precorrin-6B C5,C15-methyltransferase: cbiE.
(12) Cobalt-precorrin 8 <=> Cobyrinate (R05814, EC 5.4.99.60). Catalysed by precorrin-8X/cobalt-precorrin-8 methylmutase: G4Z16_18405.
(13) Cobyrinate <=> Cob(II)yrinate a,c diamide. Cobyrinate + 2 L-Glutamine + 2 ATP + 2 H2O <=> Cob(II)yrinate a,c diamide + 2 L-Glutamate + 2 ADP + 2 Orthophosphate (R05815, EC 6.3.5.11). Catalysed by cobyrinic acid a,c-diamide synthase: G4Z16_27275.

## Tetrahydrofolate biosynthesis, GTP => THF (module M00126, partly present)
(1) GTP <=> Formamidopyrimidine nucleoside triphosphate. GTP + H2O <=> Formamidopyrimidine nucleoside triphosphate (R00428, EC 3.5.4.16). Catalysed by GTP cyclohydrolase IA: folE (G4Z16_13510).
(2) Formamidopyrimidine nucleoside triphosphate <=> 2,5-Diaminopyrimidine nucleoside triphosphate. Formamidopyrimidine nucleoside triphosphate + H2O <=> 2,5-Diaminopyrimidine nucleoside triphosphate + Formate (R05046, EC 3.5.4.16). Catalysed by GTP cyclohydrolase IA: folE.
(3) 2,5-Diaminopyrimidine nucleoside triphosphate <=> 2,5-Diamino-6-(5'-triphosphoryl-3',4'-trihydroxy-2'-oxopentyl)-amino-4-oxopyrimidine (R05048, EC 3.5.4.16). Catalysed by GTP cyclohydrolase IA: folE.
(4) 2,5-Diamino-6-(5'-triphosphoryl-3',4'-trihydroxy-2'-oxopentyl)-amino-4-oxopyrimidine <=> 7,8-Dihydroneopterin 3'-triphosphate. 7,8-Dihydroneopterin 3'-triphosphate + H2O <=> 2,5-Diamino-6-(5'-triphosphoryl-3',4'-trihydroxy-2'-oxopentyl)-amino-4-oxopyrimidine (R04639, EC 3.5.4.16). Catalysed by GTP cyclohydrolase IA: folE.
(5) 7,8-Dihydroneopterin 3'-triphosphate <=> Dihydroneopterin phosphate. Reaction R04638. No gene is listed for this step.
(6) Dihydroneopterin phosphate <=> 7,8-Dihydroneopterin. Reaction R04621. No gene is listed for this step.
Alternative to steps 5-6: 7,8-Dihydroneopterin 3'-triphosphate <=> 7,8-Dihydroneopterin. 7,8-Dihydroneopterin 3'-triphosphate + 3 H2O <=> 7,8-Dihydroneopterin + 3 Orthophosphate (R04620, EC 3.1.3.1). Catalysed by alkaline phosphatase D: G4Z16_02130, G4Z16_24975, G4Z16_26355, G4Z16_30975.
(7) 7,8-Dihydroneopterin <=> 6-(Hydroxymethyl)-7,8-dihydropterin. 7,8-Dihydroneopterin <=> Glycolaldehyde + 6-(Hydroxymethyl)-7,8-dihydropterin (R03504, EC 4.1.2.25). Catalysed by 7,8-dihydroneopterin aldolase/epimerase/oxygenase: folB (G4Z16_13495).
(8) 6-(Hydroxymethyl)-7,8-dihydropterin <=> 6-Hydroxymethyl-7,8-dihydropterin diphosphate. ATP + 6-(Hydroxymethyl)-7,8-dihydropterin <=> AMP + 6-Hydroxymethyl-7,8-dihydropterin diphosphate (R03503, EC 2.7.6.3). Catalysed by 2-amino-4-hydroxy-6-hydroxymethyldihydropteridine diphosphokinase: folK (G4Z16_13500).
(9) From the product of step 7: 6-(Hydroxymethyl)-7,8-dihydropterin <=> Dihydropteroate. 6-(Hydroxymethyl)-7,8-dihydropterin + 4-Aminobenzoate <=> Dihydropteroate + H2O (R03066, EC 2.5.1.15). Catalysed by dihydropteroate synthase: folP (G4Z16_13485).
(10) From the product of step 8: 6-Hydroxymethyl-7,8-dihydropterin diphosphate <=> Dihydropteroate. 6-Hydroxymethyl-7,8-dihydropterin diphosphate + 4-Aminobenzoate <=> Diphosphate + Dihydropteroate (R03067, EC 2.5.1.15). Catalysed by dihydropteroate synthase: folP.
(11) Dihydropteroate <=> Dihydrofolate. ATP + Dihydropteroate + L-Glutamate <=> ADP + Orthophosphate + Dihydrofolate (R02237, EC 6.3.2.12, 6.3.2.17). Catalysed by dihydrofolate synthase / folylpolyglutamate synthase: G4Z16_23380.
(12) Dihydrofolate <=> Tetrahydrofolate. Reaction R00936 or R00939. No gene is listed for this step.

## Heme biosynthesis, plants and bacteria, glutamate => heme (module M00121, partly present)
(1) L-Glutamate <=> L-Glutamyl-tRNA(Glu). tRNA(Glu) + L-Glutamate + ATP <=> L-Glutamyl-tRNA(Glu) + Diphosphate + AMP (R05578, EC 6.1.1.17). Catalysed by glutamyl-tRNA synthetase: G4Z16_08170.
(2) L-Glutamyl-tRNA(Glu) <=> (S)-4-Amino-5-oxopentanoate. Reaction R04109 (G4Z16_13170), as in step 1 of module M00926.
(3) (S)-4-Amino-5-oxopentanoate <=> 5-Aminolevulinate. Reaction R02272 (hemL), as in step 2 of module M00926.
(4) 5-Aminolevulinate <=> Porphobilinogen. Reaction R00036 (hemB), as in step 3 of module M00926.
(5) Porphobilinogen <=> Hydroxymethylbilane. Reaction R00084 (hemC), as in step 4 of module M00926.
(6) Hydroxymethylbilane <=> Uroporphyrinogen III. Reaction R03165 (G4Z16_21820, G4Z16_13160), as in step 5 of module M00926.
(7) Uroporphyrinogen III <=> Coproporphyrinogen III. Reaction R03197 (hemE), as in step 6 of module M00926.
(8) Coproporphyrinogen III <=> Protoporphyrinogen IX. Reaction R03220 or R06895. No gene is listed for this step.
(9) Protoporphyrinogen IX <=> Protoporphyrin. Protoporphyrinogen IX + 3 Oxygen <=> Protoporphyrin + 3 Hydrogen peroxide (R03222, EC 1.3.3.4). Catalysed by protoporphyrinogen/coproporphyrinogen III oxidase: hemG. Alternatively: Protoporphyrinogen IX + 3 Quinone <=> Protoporphyrin + 3 Hydroquinone (R09489, EC 1.3.5.3). Catalysed by menaquinone-dependent protoporphyrinogen oxidase: G4Z16_16460.
(10) Protoporphyrin <=> Heme. Protoporphyrin + Fe2+ <=> Heme + 2 H+ (R00310, EC 4.98.1.1). Catalysed by protoporphyrin/coproporphyrin ferrochelatase: G4Z16_06800.

## Cobalamin biosynthesis, aerobic, uroporphyrinogen III => precorrin 2 => cobyrinate a,c-diamide (module M00925, partly present)
(1) Uroporphyrinogen III <=> Precorrin 2. Reaction R03194 (cobA, G4Z16_13160), as in step 6 of module M00846.
(2) Precorrin 2 <=> Precorrin 3A. S-Adenosyl-L-methionine + Precorrin 2 <=> S-Adenosyl-L-homocysteine + Precorrin 3A + H+ (R03948, EC 2.1.1.130). Catalysed by precorrin-2 C20-methyltransferase / precorrin-3B C17-methyltransferase: G4Z16_18395.
(3) Precorrin 3A <=> Precorrin 3B. Precorrin 3A + Oxygen + NADH + H+ <=> Precorrin 3B + NAD+ + H2O (R05217, EC 1.14.13.83). Catalysed by precorrin-3B synthase: G4Z16_18410.
(4) Precorrin 3B <=> Precorrin 4. S-Adenosyl-L-methionine + Precorrin 3B <=> S-Adenosyl-L-homocysteine + Precorrin 4 (R05180, EC 2.1.1.131). Catalysed by precorrin-2 C20-methyltransferase / precorrin-3B C17-methyltransferase: G4Z16_18395.
(5) Precorrin 4 <=> Precorrin 5. S-Adenosyl-L-methionine + Precorrin 4 <=> S-Adenosyl-L-homocysteine + Precorrin 5 (R05181, EC 2.1.1.133). Catalysed by precorrin-4/cobalt-precorrin-4 C11-methyltransferase: cobM.
(6) Precorrin 5 <=> Precorrin 6X. Reaction R05219. No gene is listed for this step.
(7) Precorrin 6X <=> Precorrin 6Y. Precorrin 6Y + NADP+ <=> Precorrin 6X + NADPH + H+ (R05150, EC 1.3.1.54). Catalysed by precorrin-6A/cobalt-precorrin-6A reductase: G4Z16_18355.
(8) Precorrin 6Y <=> Precorrin 8X. 2 S-Adenosyl-L-methionine + Precorrin 6Y <=> 2 S-Adenosyl-L-homocysteine + Precorrin 8X + CO2 (R05149, EC 2.1.1.132). Catalysed by precorrin-6B C5,15-methyltransferase / cobalt-precorrin-6B C5,C15-methyltransferase: cbiE.
(9) Precorrin 8X <=> Hydrogenobyrinate (R05177, EC 5.4.99.61). Catalysed by precorrin-8X/cobalt-precorrin-8 methylmutase: G4Z16_18405.
(10) Hydrogenobyrinate <=> Hydrogenobyrinate a,c diamide. Hydrogenobyrinate + 2 L-Glutamine + 2 ATP + 2 H2O <=> Hydrogenobyrinate a,c diamide + 2 Orthophosphate + 2 L-Glutamate + 2 ADP (R05224, EC 6.3.5.9). Catalysed by cobyrinic acid a,c-diamide synthase: G4Z16_27275.
(11) Hydrogenobyrinate a,c diamide <=> Cob(II)yrinate a,c diamide. Hydrogenobyrinate a,c diamide + Cobalt ion + ATP + H2O <=> Cob(II)yrinate a,c diamide + Orthophosphate + ADP + H+ (R05227, EC 6.6.1.2). Catalysed by cobaltochelatase CobN: cobN (G4Z16_18415).

## Methionine biosynthesis, aspartate => homoserine => methionine (module M00017, partly present)
(1) L-Aspartate <=> 4-Phospho-L-aspartate. Reaction R00480 (G4Z16_14470), as in step 1 of module M00016.
(2) 4-Phospho-L-aspartate <=> L-Aspartate 4-semialdehyde. Reaction R02291 (G4Z16_14465, G4Z16_27810), as in step 2 of module M00016.
(3) L-Aspartate 4-semialdehyde <=> L-Homoserine. Reaction R01773 (G4Z16_09210), as in step 3 of module M00018. Alternatively: Reaction R01775 (G4Z16_09210), as in step 3 of module M00018.
(4) L-Homoserine <=> O-Succinyl-L-homoserine. Reaction R01777. No gene is listed for this step.
(5) O-Succinyl-L-homoserine <=> L-Cystathionine. O-Succinyl-L-homoserine + L-Cysteine <=> L-Cystathionine + Succinate (R03260, EC 2.5.1.48). Catalysed by cystathionine gamma-synthase: G4Z16_10905.
(6) From the product of step 3: L-Homoserine <=> O-Phospho-L-homoserine. Reaction R01771 (G4Z16_09200), as in step 4 of module M00018.
(7) O-Phospho-L-homoserine <=> L-Cystathionine. Reaction R13363. No gene is listed for this step.
(8) L-Cystathionine <=> L-Homocysteine. L-Cystathionine + H2O <=> L-Homocysteine + Ammonia + Pyruvate (R01286, EC 4.4.1.13). Catalysed by cysteine-S-conjugate beta-lyase: G4Z16_24300.
(9) L-Homocysteine <=> L-Methionine. 5-Methyltetrahydrofolate + L-Homocysteine <=> Tetrahydrofolate + L-Methionine (R00946, EC 2.1.1.13). Catalysed by 5-methyltetrahydrofolate--homocysteine methyltransferase: metH (G4Z16_28685). Alternatively: 5-Methyltetrahydropteroyltri-L-glutamate + L-Homocysteine <=> Tetrahydropteroyltri-L-glutamate + L-Methionine (R04405, EC 2.1.1.14). Catalysed by 5-methyltetrahydropteroyltriglutamate--homocysteine methyltransferase: G4Z16_14905, metE (G4Z16_25625).

## Phenylacetate degradation, phenylaxetate => acetyl-CoA/succinyl-CoA (module M00878, partly present)
(1) Phenylacetic acid <=> Phenylacetyl-CoA. ATP + Phenylacetic acid + CoA <=> AMP + Diphosphate + Phenylacetyl-CoA (R02539, EC 6.2.1.30). Catalysed by phenylacetate-CoA ligase: paaF (G4Z16_02865).
(2) Phenylacetyl-CoA <=> 2-(1,2-Epoxy-1,2-dihydrophenyl)acetyl-CoA. Phenylacetyl-CoA + Oxygen + NADPH + H+ <=> 2-(1,2-Epoxy-1,2-dihydrophenyl)acetyl-CoA + H2O + NADP+ (R09838, EC 1.14.13.149). Catalysed by ring-1,2-phenylacetyl-CoA epoxidase subunit PaaA: paaA (G4Z16_16515); ring-1,2-phenylacetyl-CoA epoxidase subunit PaaB: paaB (G4Z16_16510); ring-1,2-phenylacetyl-CoA epoxidase subunit PaaC: paaC (G4Z16_16505); ring-1,2-phenylacetyl-CoA epoxidase subunit PaaD: paaJ (G4Z16_16500); ring-1,2-phenylacetyl-CoA epoxidase subunit PaaE: G4Z16_16495.
(3) 2-(1,2-Epoxy-1,2-dihydrophenyl)acetyl-CoA <=> 2-Oxepin-2(3H)-ylideneacetyl-CoA (R09837, EC 5.3.3.18). Catalysed by 2-(1,2-epoxy-1,2-dihydrophenyl)acetyl-CoA isomerase: G4Z16_10340.
(4) 2-Oxepin-2(3H)-ylideneacetyl-CoA <=> 3-Oxo-5,6-dehydrosuberyl-CoA semialdehyde. 2-Oxepin-2(3H)-ylideneacetyl-CoA + H2O <=> 3-Oxo-5,6-dehydrosuberyl-CoA semialdehyde (R09836, EC 3.3.2.12). Catalysed by oxepin-CoA hydrolase / 3-oxo-5,6-dehydrosuberyl-CoA semialdehyde dehydrogenase: paaZ (G4Z16_02415).
(5) 3-Oxo-5,6-dehydrosuberyl-CoA semialdehyde <=> 3-Oxo-5,6-dehydrosuberyl-CoA. 3-Oxo-5,6-dehydrosuberyl-CoA semialdehyde + NADP+ + H2O <=> 3-Oxo-5,6-dehydrosuberyl-CoA + NADPH + H+ (R09820, EC 1.2.1.91). Catalysed by oxepin-CoA hydrolase / 3-oxo-5,6-dehydrosuberyl-CoA semialdehyde dehydrogenase: paaZ.
(6) 3-Oxo-5,6-dehydrosuberyl-CoA <=> 5-Carboxy-2-pentenoyl-CoA. 3-Oxo-5,6-dehydrosuberyl-CoA + CoA <=> 5-Carboxy-2-pentenoyl-CoA + Acetyl-CoA (R09839, EC 2.3.1.223). Catalysed by 2-(1,2-epoxy-1,2-dihydrophenyl)acetyl-CoA isomerase: G4Z16_10340.
(7) 5-Carboxy-2-pentenoyl-CoA <=> (3S)-3-Hydroxyadipyl-CoA. 5-Carboxy-2-pentenoyl-CoA + H2O <=> (3S)-3-Hydroxyadipyl-CoA (R06942, EC 4.2.1.17). Catalysed by enoyl-CoA hydratase: G4Z16_08700; 3-hydroxyacyl-CoA dehydrogenase / enoyl-CoA hydratase / 3-hydroxybutyryl-CoA epimerase: G4Z16_03660.
(8) (3S)-3-Hydroxyadipyl-CoA <=> 3-Oxoadipyl-CoA. (3S)-3-Hydroxyadipyl-CoA + NAD+ <=> 3-Oxoadipyl-CoA + NADH + H+ (R06941, EC 1.1.1.157, 1.1.1.35). Catalysed by 3-hydroxybutyryl-CoA dehydrogenase: G4Z16_03180, G4Z16_04690, G4Z16_05995, G4Z16_09045, G4Z16_28940; 3-hydroxyacyl-CoA dehydrogenase / enoyl-CoA hydratase / 3-hydroxybutyryl-CoA epimerase: G4Z16_03660.
(9) 3-Oxoadipyl-CoA <=> Succinyl-CoA. Succinyl-CoA + Acetyl-CoA <=> CoA + 3-Oxoadipyl-CoA (R00829, EC 2.3.1.16). Catalysed by acetyl-CoA acyltransferase: G4Z16_05915, G4Z16_25435.

## Lysine degradation, bacteria, L-lysine => glutarate => succinate/acetyl-CoA (module M00957, partly present)
(1) L-Lysine <=> 5-Aminopentanamide. L-Lysine + Oxygen <=> 5-Aminopentanamide + CO2 + H2O (R00449, EC 1.13.12.2). Catalysed by lysine 2-monooxygenase: G4Z16_29730.
(2) 5-Aminopentanamide <=> 5-Aminopentanoate. 5-Aminopentanamide + H2O <=> 5-Aminopentanoate + Ammonia (R02273, EC 3.5.1.30). Catalysed by 5-aminopentanamidase: G4Z16_29725.
(3) 5-Aminopentanoate <=> 5-Oxopentanoate. 5-Aminopentanoate + 2-Oxoglutarate <=> 5-Oxopentanoate + L-Glutamate (R02274, EC 2.6.1.48). Catalysed by 4-aminobutyrate aminotransferase / (S)-3-amino-2-methylpropionate transaminase / 5-aminovalerate transaminase: gabT.
(4) 5-Oxopentanoate <=> Glutarate. 5-Oxopentanoate + NAD+ + H2O <=> Glutarate + NADH + H+ (R02401, EC 1.2.1.20). Catalysed by succinate-semialdehyde dehydrogenase / glutarate-semialdehyde dehydrogenase: G4Z16_11780, G4Z16_27135.
(5) Glutarate + 2-Oxoglutarate <=> (S)-2-Hydroxyglutarate + Succinate. Reaction R12216. No gene is listed for this step.
(6) (S)-2-Hydroxyglutarate <=> 2-Oxoglutarate. (S)-2-Hydroxyglutarate + Quinone <=> 2-Oxoglutarate + Hydroquinone (R12217, EC 1.1.5.13). Catalysed by (S)-2-hydroxyglutarate dehydrogenase: lhgO (G4Z16_18085).
(7) From the product of step 4: Glutarate <=> Glutaryl-CoA. Reaction R13035. No gene is listed for this step.
(8) Glutaryl-CoA <=> Crotonoyl-CoA. Glutaryl-CoA + Electron-transferring flavoprotein <=> Crotonoyl-CoA + Reduced electron-transferring flavoprotein + CO2 (R02488, EC 1.3.8.6). Catalysed by glutaryl-CoA dehydrogenase: G4Z16_25575.
(9) Crotonoyl-CoA <=> (S)-3-Hydroxybutanoyl-CoA. Reaction R03026 (G4Z16_08700, G4Z16_03660), as in step 26 of module M00087.
(10) (S)-3-Hydroxybutanoyl-CoA <=> Acetoacetyl-CoA. Reaction R01975 (G4Z16_03660), as in step 27 of module M00087.
(11) Acetoacetyl-CoA <=> Acetyl-CoA. Reaction R00238 (G4Z16_03200, G4Z16_03665, G4Z16_08945, G4Z16_12700, G4Z16_21225, G4Z16_05915, G4Z16_25435), as in step 28 of module M00087.
